Cardiolipin Biosynthesis CL(18:0/20:4(5Z,8Z,11Z,14Z)/18:0/20:4(5Z,8Z,11Z,14Z)) (SMP0078445, PW079461)

Organism: Bos taurus
Category: Metabolic

Summary:
Cardiolipin (CL) is an important component of the inner mitochondrial membrane where it constitutes about 20% of the total lipid composition. It is essential for the optimal function of numerous enzymes that are involved in mitochondrial energy metabolism. (Wikipedia) Cardiolipin biosynthesis occurs mainly in the mitochondria, but there also exists an alternative synthesis route for CDP-diacylglycerol that takes place in the endoplasmic reticulum. This second route may supplement this pathway. All membrane-localized enzymes are coloured dark green in the image. First, dihydroxyacetone phosphate (or glycerone phosphate) from glycolysis is used by the cytosolic enzyme glycerol-3-phosphate dehydrogenase [NAD(+)] to synthesize sn-glycerol 3-phosphate. Second, the mitochondrial outer membrane enzyme glycerol-3-phosphate acyltransferase esterifies an acyl-group to the sn-1 position of sn-glycerol 3-phosphate to form 1-acyl-sn-glycerol 3-phosphate (lysophosphatidic acid or LPA). Third, the enzyme 1-acyl-sn-glycerol-3-phosphate acyltransferase converts LPA into phosphatidic acid (PA or 1,2-diacyl-sn-glycerol 3-phosphate) by esterifying an acyl-group to the sn-2 position of the glycerol backbone. PA is then transferred to the inner mitochondrial membrane to continue cardiolipin synthesis. Fourth, magnesium-dependent phosphatidate cytidylyltransferase catalyzes the conversion of PA into CDP-diacylglycerol. Fifth, CDP-diacylglycerol--glycerol-3-phosphate 3-phosphatidyltransferase synthesizes phosphatidylglycerophosphate (PGP). Sixth, phosphatidylglycerophosphatase and protein-tyrosine phosphatase dephosphorylates PGP to form phosphatidylglycerol (PG). Last, cardiolipin synthase catalyzes the synthesis of cardiolipin by transferring a phosphatidyl group from a second CDP-diacylglycerol to PG. It requires a divalent metal cation cofactor.

Steps:
1. NADH + Dihydroxyacetone phosphate + Hydrogen Ion => NAD + Glycerol 3-phosphate; catalyst: Glycerol-3-phosphate dehydrogenase [NAD(+)], cytoplasmic (GPD1)
2. Stearoyl-CoA + Glycerol 3-phosphate => Coenzyme A + LPA(18:0/0:0); catalyst: Dihydroxyacetone phosphate acyltransferase (GNPAT)
3. LPA(18:0/0:0) + Arachidonyl-CoA => Coenzyme A + PA(18:0/20:4(5Z,8Z,11Z,14Z)); catalyst: 1-acyl-sn-glycerol-3-phosphate acyltransferase delta (AGPAT4)
4. Transport: PA(18:0/20:4(5Z,8Z,11Z,14Z)) [Mitochondrial Outer Membrane] => PA(18:0/20:4(5Z,8Z,11Z,14Z)) [Mitochondrial Inner Membrane]
5. Cytidine triphosphate + PA(18:0/20:4(5Z,8Z,11Z,14Z)) => CDP-DG(18:0/20:4(5Z,8Z,11Z,14Z)) + Pyrophosphate; catalyst: Phosphatidate cytidylyltransferase 2 (CDS2); EC 2.7.7.41
6. CDP-DG(18:0/20:4(5Z,8Z,11Z,14Z)) + Glycerol 3-phosphate => PGP(18:0/20:4(5Z,8Z,11Z,14Z)) + Cytidine monophosphate; catalyst: CDP-diacylglycerol--glycerol-3-phosphate 3-phosphatidyltransferase, mitochondrial (PGS1); EC 2.7.8.5
7. PGP(18:0/20:4(5Z,8Z,11Z,14Z)) + Water => PG(18:0/20:4(5Z,8Z,11Z,14Z)) + Phosphate; catalyst: Protein tyrosine phosphatase, mitochondrial 1 (PTPMT1)
8. CDP-DG(18:0/20:4(5Z,8Z,11Z,14Z)) + PG(18:0/20:4(5Z,8Z,11Z,14Z)) => Cytidine monophosphate + CL(18:0/20:4(5Z,8Z,11Z,14Z)/18:0/20:4(5Z,8Z,11Z,14Z)); catalyst: CRLS1 protein (CRLS1)

Linked pathways:
Glycolysis via Dihydroxyacetone phosphate

Proteins:
Glycerol-3-phosphate dehydrogenase [NAD(+)], cytoplasmic (GPD1, Q5EA88); Phosphatidate cytidylyltransferase 2 (CDS2, A0JNC1); Dihydroxyacetone phosphate acyltransferase (GNPAT, A4IF87); CDP-diacylglycerol--glycerol-3-phosphate 3-phosphatidyltransferase, mitochondrial (PGS1, Q2KJ28); CRLS1 protein (CRLS1, A5PJS7); Protein tyrosine phosphatase, mitochondrial 1 (PTPMT1, Q2NKZ7); 1-acyl-sn-glycerol-3-phosphate acyltransferase delta (AGPAT4, Q5E9R2)

Metabolites:
Arachidonyl-CoA; CDP-DG(18:0/20:4(5Z,8Z,11Z,14Z)); CL(18:0/20:4(5Z,8Z,11Z,14Z)/18:0/20:4(5Z,8Z,11Z,14Z)); Coenzyme A; Cytidine monophosphate; Cytidine triphosphate; Dihydroxyacetone phosphate; Glycerol 3-phosphate; Hydrogen Ion; LPA(18:0/0:0); NAD; NADH; PA(18:0/20:4(5Z,8Z,11Z,14Z)); PG(18:0/20:4(5Z,8Z,11Z,14Z)); PGP(18:0/20:4(5Z,8Z,11Z,14Z)); Phosphate; Pyrophosphate; Stearoyl-CoA; Water